One subsystem of Nostoc-punctiforme (paromita98/RECONSTRUCTION-OF-GENOME-SCALE-METABOLIC-MODEL), a genome-scale metabolic model of Nostoc punctiforme: 10 reactions and 3 genes.

1. GTP 7,8-8,9-dihydrolase (diphosphate-forming), EC 3.5.4.25
   3 H2O + GTP → PPi + 3 H+ + Formate + 2,5-Diamino-6-(5'-phosphoribosylamino)-4-pyrimidineone  (cytosol)
   Genes: NC_010628_1_4406030_4404459

2. 2,5-Diamino-6-hydroxy-4-(5-phosphoribosylamino)-pyrimidine 2-aminohydrolase, EC 3.5.4.26
   H2O + H+ + 2,5-Diamino-6-(5'-phosphoribosylamino)-4-pyrimidineone → NH3 + 5-Amino-6--5-phosphoribosylaminouracil  (cytosol)
   Genes: NC_010628_1_15117_16202

3. 5-amino-6-(5-phosphoribitylamino)uracil:NADP+ 1'-oxidoreductase, EC 1.1.1.193
   NADP + 5-Amino-6--5-phosphoribitylaminouracil ⇌ H+ + NADPH + 5-Amino-6--5-phosphoribosylaminouracil  (cytosol)
   Genes: NC_010628_1_15117_16202

4. D-ribulose 5-phosphate formate-lyase (L-3,4-dihydroxybutan-2-one 4-phosphate-forming), EC 4.1.99.12
   D-Ribulose5-phosphate → H+ + Formate + 3-4-dihydroxy-2-butanone4-phosphate  (cytosol)
   Genes: NC_010628_1_4406030_4404459

5. 5-amino-6-(D-ribitylamino)uracil butanedionetransferase, EC 2.5.1.78
   4--1-D-Ribitylamino-5-aminouracil + 3-4-dihydroxy-2-butanone4-phosphate ⇌ 2 H2O + Phosphate + H+ + 6-7-Dimethyl-8--1-D-ribityllumazine  (cytosol)

6. 6,7-Dimethyl-8-(1-D-ribityl)lumazine:6,7-dimethyl-8-(1-D-ribityl)lumazine 2,3-butanediyltransferase, EC 2.5.1.9
   H+ + 2 6-7-Dimethyl-8--1-D-ribityllumazine → Riboflavin + 4--1-D-Ribitylamino-5-aminouracil  (cytosol)

7. ATP:riboflavin 5'-phosphotransferase, EC 2.7.1.26
   Riboflavin + ATP → H+ + ADP + FMN  (cytosol)
   Genes: NC_010628_1_1114615_1115487

8. ATP:FMN adenylyltransferase, EC 2.7.7.2
   ATP + FMN ⇌ PPi + FAD  (cytosol)
   Genes: NC_010628_1_1114615_1115487

9. 2,5-diamino-6-ribitylamino-4(3H)-pyrimidinone 5'-phosphate deaminase, EC 3.5.4.26
   H2O + H+ + 2,5-diamino-6-ribitylamino-4(3H)-pyrimidinone 5'-phosphate → NH3 + 5-Amino-6--5-phosphoribitylaminouracil  (cytosol)
   Genes: NC_010628_1_15117_16202

10. pyrimidine phosphatase, EC 3.1.3.104
   H2O + 5-Amino-6--5-phosphoribitylaminouracil → Phosphate + 4--1-D-Ribitylamino-5-aminouracil  (cytosol)

Genes: NC_010628_1_1114615_1115487, NC_010628_1_4406030_4404459, NC_010628_1_15117_16202

Subsystem: flavin biosynthesis I (bacteria and plants)